Protein degradation in Homo sapiens
Subsystem of blankName (saracardoso/Metabolic_Models), a genome-scale metabolic model of Homo sapiens. It holds 35 reactions and 21 genes.

reaction | equation | compartment | EC | gene rule | PMID
MAR05258 | albumin + 608 ATP + 1216 H2O => 608 ADP + 63 alanine + 27 arginine + 17 asparagine + 36 aspartate + 35 cysteine + 62 glutamate + 20 glutamine + 13 glycine + 619 H+ + 16 histidine + 9 isoleucine + 64 leucine + 60 lysine + 7 methionine + 35 phenylalanine + 608 Pi + 24 proline + 28 serine + 29 threonine + 2 tryptophan + 19 tyrosine + 43 valine | cytosol | - | ALB | - Closed in the default model.
MAR05259 | albumin [lysosome] + 608 ATP [lysosome] + 1216 H2O [lysosome] => 608 ADP [lysosome] + 63 alanine [lysosome] + 27 arginine [lysosome] + 17 asparagine [lysosome] + 36 aspartate [lysosome] + 35 cysteine [lysosome] + 62 glutamate [lysosome] + 20 glutamine [lysosome] + 13 glycine [lysosome] + 619 H+ [cytosol] + 16 histidine [lysosome] + 9 isoleucine [lysosome] + 64 leucine [lysosome] + 60 lysine [lysosome] + 7 methionine [lysosome] + 35 phenylalanine [lysosome] + 608 Pi [lysosome] + 24 proline [lysosome] + 28 serine [lysosome] + 29 threonine [lysosome] + 2 tryptophan [lysosome] + 19 tyrosine [lysosome] + 43 valine [lysosome] | several | - | CTSA or CTSG or LGMN or CTSZ or CTSH or CTSC or CTSD or NAPSA or CTSL or CTSV or CTSK or CTSS or CTSB or TPP1 or CTSW or CTSF or CTSE or CTSO | - Closed in the default model.
MAR05260 | antichymotrypsin + 422 ATP + 844 H2O => 422 ADP + 34 alanine + 16 arginine + 19 asparagine + 25 aspartate + 3 cysteine + 29 glutamate + 17 glutamine + 16 glycine + 434 H+ + 9 histidine + 20 isoleucine + 59 leucine + 26 lysine + 14 methionine + 25 phenylalanine + 422 Pi + 16 proline + 30 serine + 29 threonine + 3 tryptophan + 9 tyrosine + 24 valine | cytosol | - | - | - Closed in the default model.
MAR05261 | antichymotrypsin + 422 ATP + 844 H2O => 422 ADP + 34 alanine + 16 arginine + 19 asparagine + 25 aspartate + 3 cysteine + 29 glutamate + 17 glutamine + 16 glycine + 434 H+ + 9 histidine + 20 isoleucine + 59 leucine + 26 lysine + 14 methionine + 25 phenylalanine + 422 Pi + 16 proline + 30 serine + 29 threonine + 3 tryptophan + 9 tyrosine + 24 valine | lysosome | - | CTSA or CTSG or LGMN or CTSZ or CTSH or CTSC or CTSD or NAPSA or CTSL or CTSV or CTSK or CTSS or CTSB or TPP1 or CTSW or CTSF or CTSE or CTSO | - Closed in the default model.
MAR05262 | antitrypsin + 417 ATP + 834 H2O => 417 ADP + 26 alanine + 7 arginine + 19 asparagine + 24 aspartate + 3 cysteine + 32 glutamate + 18 glutamine + 24 glycine + 432 H+ + 13 histidine + 20 isoleucine + 51 leucine + 34 lysine + 10 methionine + 27 phenylalanine + 417 Pi + 19 proline + 25 serine + 30 threonine + 3 tryptophan + 6 tyrosine + 27 valine | cytosol | - | - | - Closed in the default model.
MAR05263 | antitrypsin + 417 ATP + 834 H2O => 417 ADP + 26 alanine + 7 arginine + 19 asparagine + 24 aspartate + 3 cysteine + 32 glutamate + 18 glutamine + 24 glycine + 432 H+ + 13 histidine + 20 isoleucine + 51 leucine + 34 lysine + 10 methionine + 27 phenylalanine + 417 Pi + 19 proline + 25 serine + 30 threonine + 3 tryptophan + 6 tyrosine + 27 valine | lysosome | - | CTSA or CTSG or LGMN or CTSZ or CTSH or CTSC or CTSD or NAPSA or CTSL or CTSV or CTSK or CTSS or CTSB or TPP1 or CTSW or CTSF or CTSE or CTSO | - Closed in the default model.
MAR05264 | apoB100 + 4560 ATP + 9120 H2O => 4560 ADP + 275 alanine + 150 arginine + 247 asparagine + 233 aspartate + 25 cysteine + 298 glutamate + 230 glutamine + 207 glycine + 4584 H+ + 115 histidine + 285 isoleucine + 533 leucine + 357 lysine + 79 methionine + 224 phenylalanine + 4560 Pi + 171 proline + 392 serine + 300 threonine + 37 tryptophan + 151 tyrosine + 252 valine | cytosol | - | - | - Closed in the default model.
MAR05265 | apoB100 + 4560 ATP + 9120 H2O => 4560 ADP + 275 alanine + 150 arginine + 247 asparagine + 233 aspartate + 25 cysteine + 298 glutamate + 230 glutamine + 207 glycine + 4584 H+ + 115 histidine + 285 isoleucine + 533 leucine + 357 lysine + 79 methionine + 224 phenylalanine + 4560 Pi + 171 proline + 392 serine + 300 threonine + 37 tryptophan + 151 tyrosine + 252 valine | lysosome | - | CTSA or CTSG or LGMN or CTSZ or CTSH or CTSC or CTSD or NAPSA or CTSL or CTSV or CTSK or CTSS or CTSB or TPP1 or CTSW or CTSF or CTSE or CTSO | -
MAR05266 | apo-[ACP] + 123 ATP + 246 H2O => 123 ADP + 11 alanine + 9 arginine + asparagine + 8 aspartate + 2 cysteine + 5 glutamate + 7 glutamine + 6 glycine + 123 H+ + histidine + 4 isoleucine + 20 leucine + 4 lysine + 5 methionine + 3 phenylalanine + 123 Pi + 9 proline + 8 serine + 6 threonine + 4 tyrosine + 11 valine | cytosol | - | - | - Closed in the default model.
MAR05267 | 86 ATP + 172 H2O + mitoApo-[ACP] => 86 ADP + 3 alanine + arginine + asparagine + 13 aspartate + cysteine + 9 glutamate + 3 glutamine + 3 glycine + 100 H+ + histidine + 8 isoleucine + 10 leucine + 7 lysine + 5 methionine + 3 phenylalanine + 86 Pi + 5 proline + 3 serine + threonine + 4 tyrosine + 6 valine | mitochondria | - | - | - Closed in the default model.
MAR05268 | apoC1 + 82 ATP + 164 H2O => 82 ADP + 5 alanine + 4 arginine + asparagine + 4 aspartate + 8 glutamate + 3 glutamine + 3 glycine + 81 H+ + 4 isoleucine + 12 leucine + 9 lysine + 2 methionine + 4 phenylalanine + 82 Pi + 4 proline + 9 serine + 3 threonine + tryptophan + 7 valine | cytosol | - | - | - Closed in the default model.
MAR05269 | apoC2 + 100 ATP + 200 H2O => 100 ADP + 7 alanine + 2 arginine + asparagine + 4 aspartate + 8 glutamate + 8 glutamine + 5 glycine + 104 H+ + isoleucine + 15 leucine + 6 lysine + 3 methionine + 4 phenylalanine + 100 Pi + 5 proline + 9 serine + 10 threonine + tryptophan + 5 tyrosine + 7 valine | cytosol | - | - | - Closed in the default model.
MAR05270 | apoC3 + 98 ATP + 196 H2O => 98 ADP + 15 alanine + 4 arginine + 7 aspartate + 5 glutamate + 6 glutamine + 3 glycine + 100 H+ + histidine + 11 leucine + 6 lysine + 3 methionine + 4 phenylalanine + 98 Pi + 3 proline + 12 serine + 5 threonine + 3 tryptophan + 2 tyrosine + 9 valine | cytosol | - | - | - Closed in the default model.
MAR05271 | 2673 ATP + fibrinogen + 5346 H2O => 2673 ADP + 134 alanine + 134 arginine + 138 asparagine + 176 aspartate + 48 cysteine + 186 glutamate + 110 glutamine + 262 glycine + 2747 H+ + 62 histidine + 104 isoleucine + 166 leucine + 154 lysine + 48 methionine + 98 phenylalanine + 2673 Pi + 114 proline + 278 serine + 182 threonine + 60 tryptophan + 98 tyrosine + 122 valine | cytosol | - | - | - Closed in the default model.
MAR05272 | 2673 ATP + fibrinogen + 5346 H2O => 2673 ADP + 134 alanine + 134 arginine + 138 asparagine + 176 aspartate + 48 cysteine + 186 glutamate + 110 glutamine + 262 glycine + 2747 H+ + 62 histidine + 104 isoleucine + 166 leucine + 154 lysine + 48 methionine + 98 phenylalanine + 2673 Pi + 114 proline + 278 serine + 182 threonine + 60 tryptophan + 98 tyrosine + 122 valine | lysosome | - | CTSA or CTSG or LGMN or CTSZ or CTSH or CTSC or CTSD or NAPSA or CTSL or CTSV or CTSK or CTSS or CTSB or TPP1 or CTSW or CTSF or CTSE or CTSO | - Closed in the default model.
MAR05273 | 405 ATP + 810 H2O + haptoglobin => 405 ADP + 30 alanine + 9 arginine + 21 asparagine + 25 aspartate + 12 cysteine + 25 glutamate + 17 glutamine + 31 glycine + 411 H+ + 13 histidine + 18 isoleucine + 31 leucine + 35 lysine + 5 methionine + 8 phenylalanine + 405 Pi + 21 proline + 18 serine + 22 threonine + 8 tryptophan + 21 tyrosine + 36 valine | cytosol | - | - | - Closed in the default model.
MAR05274 | 405 ATP + 810 H2O + haptoglobin => 405 ADP + 30 alanine + 9 arginine + 21 asparagine + 25 aspartate + 12 cysteine + 25 glutamate + 17 glutamine + 31 glycine + 411 H+ + 13 histidine + 18 isoleucine + 31 leucine + 35 lysine + 5 methionine + 8 phenylalanine + 405 Pi + 21 proline + 18 serine + 22 threonine + 8 tryptophan + 21 tyrosine + 36 valine | lysosome | - | CTSA or CTSG or LGMN or CTSZ or CTSH or CTSC or CTSD or NAPSA or CTSL or CTSV or CTSK or CTSS or CTSB or TPP1 or CTSW or CTSF or CTSE or CTSO | - Closed in the default model.
MAR05275 | 809 ATP + 1618 H2O + plasminogen => 809 ADP + 37 alanine + 42 arginine + 40 asparagine + 36 aspartate + 48 cysteine + 56 glutamate + 31 glutamine + 62 glycine + 810 H+ + 24 histidine + 22 isoleucine + 48 leucine + 49 lysine + 11 methionine + 21 phenylalanine + 809 Pi + 69 proline + 56 serine + 61 threonine + 19 tryptophan + 30 tyrosine + 48 valine | cytosol | - | - | - Closed in the default model.
MAR05276 | 809 ATP + 1618 H2O + plasminogen => 809 ADP + 37 alanine + 42 arginine + 40 asparagine + 36 aspartate + 48 cysteine + 56 glutamate + 31 glutamine + 62 glycine + 810 H+ + 24 histidine + 22 isoleucine + 48 leucine + 49 lysine + 11 methionine + 21 phenylalanine + 809 Pi + 69 proline + 56 serine + 61 threonine + 19 tryptophan + 30 tyrosine + 48 valine | lysosome | - | CTSA or CTSG or LGMN or CTSZ or CTSH or CTSC or CTSD or NAPSA or CTSL or CTSV or CTSK or CTSS or CTSB or TPP1 or CTSW or CTSF or CTSE or CTSO | - Closed in the default model.
MAR05277 | 621 ATP + 1242 H2O + prothrombin => 621 ADP + 42 alanine + 44 arginine + 25 asparagine + 35 aspartate + 26 cysteine + 51 glutamate + 26 glutamine + 49 glycine + 634 H+ + 13 histidine + 22 isoleucine + 51 leucine + 29 lysine + 9 methionine + 21 phenylalanine + 621 Pi + 33 proline + 38 serine + 36 threonine + 14 tryptophan + 21 tyrosine + 37 valine | cytosol | - | - | - Closed in the default model.
MAR05278 | 621 ATP + 1242 H2O + prothrombin => 621 ADP + 42 alanine + 44 arginine + 25 asparagine + 35 aspartate + 26 cysteine + 51 glutamate + 26 glutamine + 49 glycine + 634 H+ + 13 histidine + 22 isoleucine + 51 leucine + 29 lysine + 9 methionine + 21 phenylalanine + 621 Pi + 33 proline + 38 serine + 36 threonine + 14 tryptophan + 21 tyrosine + 37 valine | lysosome | - | CTSA or CTSG or LGMN or CTSZ or CTSH or CTSC or CTSD or NAPSA or CTSL or CTSV or CTSK or CTSS or CTSB or TPP1 or CTSW or CTSF or CTSE or CTSO | - Closed in the default model.
MAR05279 | MAM00186c + 697 ATP + 1394 H2O => 697 ADP + 61 alanine + 27 arginine + 34 asparagine + 45 aspartate + 40 cysteine + 42 glutamate + 17 glutamine + 52 glycine + 699 H+ + 19 histidine + 15 isoleucine + 65 leucine + 58 lysine + 10 methionine + 28 phenylalanine + 697 Pi + 32 proline + 41 serine + 30 threonine + 8 tryptophan + 26 tyrosine + 48 valine | cytosol | - | - | - Closed in the default model.
MAR05280 | MAM00186l + 697 ATP + 1394 H2O => 697 ADP + 61 alanine + 27 arginine + 34 asparagine + 45 aspartate + 40 cysteine + 42 glutamate + 17 glutamine + 52 glycine + 699 H+ + 19 histidine + 15 isoleucine + 65 leucine + 58 lysine + 10 methionine + 28 phenylalanine + 697 Pi + 32 proline + 41 serine + 30 threonine + 8 tryptophan + 26 tyrosine + 48 valine | lysosome | - | CTSA or CTSG or LGMN or CTSZ or CTSH or CTSC or CTSD or NAPSA or CTSL or CTSV or CTSK or CTSS or CTSB or TPP1 or CTSW or CTSF or CTSE or CTSO | - Closed in the default model.
MAR05281 | apoE + 316 ATP + 632 H2O => 316 ADP + 39 alanine + 34 arginine + asparagine + 11 aspartate + 2 cysteine + 40 glutamate + 32 glutamine + 18 glycine + 320 H+ + 2 histidine + 2 isoleucine + 41 leucine + 13 lysine + 8 methionine + 4 phenylalanine + 316 Pi + 8 proline + 14 serine + 12 threonine + 8 tryptophan + 4 tyrosine + 24 valine | cytosol | - | - | - Closed in the default model.
MAR05282 | apoE + 316 ATP + 632 H2O => 316 ADP + 39 alanine + 34 arginine + asparagine + 11 aspartate + 2 cysteine + 40 glutamate + 32 glutamine + 18 glycine + 320 H+ + 2 histidine + 2 isoleucine + 41 leucine + 13 lysine + 8 methionine + 4 phenylalanine + 316 Pi + 8 proline + 14 serine + 12 threonine + 8 tryptophan + 4 tyrosine + 24 valine | lysosome | - | CTSA or CTSG or LGMN or CTSZ or CTSH or CTSC or CTSD or NAPSA or CTSL or CTSV or CTSK or CTSS or CTSB or TPP1 or CTSW or CTSF or CTSE or CTSO | -
MAR05283 | apoA1 + 266 ATP + 532 H2O => 266 ADP + 23 alanine + 17 arginine + 5 asparagine + 16 aspartate + 30 glutamate + 19 glutamine + 11 glycine + 273 H+ + 6 histidine + 41 leucine + 22 lysine + 4 methionine + 8 phenylalanine + 266 Pi + 10 proline + 16 serine + 12 threonine + 5 tryptophan + 7 tyrosine + 15 valine | cytosol | - | - | - Closed in the default model.
MAR05284 | apoA1 + 266 ATP + 532 H2O => 266 ADP + 23 alanine + 17 arginine + 5 asparagine + 16 aspartate + 30 glutamate + 19 glutamine + 11 glycine + 273 H+ + 6 histidine + 41 leucine + 22 lysine + 4 methionine + 8 phenylalanine + 266 Pi + 10 proline + 16 serine + 12 threonine + 5 tryptophan + 7 tyrosine + 15 valine | lysosome | - | CTSA or CTSG or LGMN or CTSZ or CTSH or CTSC or CTSD or NAPSA or CTSL or CTSV or CTSK or CTSS or CTSB or TPP1 or CTSW or CTSF or CTSE or CTSO | - Closed in the default model.
MAR05285 | 284 ATP + 568 H2O + STAR => 284 ADP + 21 alanine + 20 arginine + 11 asparagine + 10 aspartate + 5 cysteine + 22 glutamate + 17 glutamine + 21 glycine + 277 H+ + 6 histidine + 10 isoleucine + 31 leucine + 19 lysine + 12 methionine + 6 phenylalanine + 284 Pi + 12 proline + 20 serine + 12 threonine + 5 tryptophan + 4 tyrosine + 21 valine | lysosome | - | CTSA or CTSG or LGMN or CTSZ or CTSH or CTSC or CTSD or NAPSA or CTSL or CTSV or CTSK or CTSS or CTSB or TPP1 or CTSW or CTSF or CTSE or CTSO | - Closed in the default model.
MAR05286 | 192 ATP + GM2A + 384 H2O => 192 ADP + 10 alanine + 4 arginine + 3 asparagine + 9 aspartate + 8 cysteine + 11 glutamate + 4 glutamine + 13 glycine + 197 H+ + 3 histidine + 12 isoleucine + 28 leucine + 11 lysine + 4 methionine + 5 phenylalanine + 192 Pi + 19 proline + 20 serine + 10 threonine + 3 tryptophan + 4 tyrosine + 12 valine | lysosome | - | CTSA or CTSG or LGMN or CTSZ or CTSH or CTSC or CTSD or NAPSA or CTSL or CTSV or CTSK or CTSS or CTSB or TPP1 or CTSW or CTSF or CTSE or CTSO | - Closed in the default model.
MAR05287 | apocytochrome-C + 324 ATP + 648 H2O => 324 ADP + 38 alanine + 23 arginine + 5 asparagine + 14 aspartate + 6 cysteine + 15 glutamate + 7 glutamine + 28 glycine + 316 H+ + 10 histidine + 6 isoleucine + 37 leucine + 14 lysine + 14 methionine + 10 phenylalanine + 324 Pi + 26 proline + 25 serine + 10 threonine + 3 tryptophan + 14 tyrosine + 20 valine | lysosome | - | CTSA or CTSG or LGMN or CTSZ or CTSH or CTSC or CTSD or NAPSA or CTSL or CTSV or CTSK or CTSS or CTSB or TPP1 or CTSW or CTSF or CTSE or CTSO | - Closed in the default model.
MAR05288 | 349 ATP + glycogenin + 698 H2O => 349 ADP + 22 alanine + 12 arginine + 12 asparagine + 26 aspartate + 6 cysteine + 15 glutamate + 14 glutamine + 18 glycine + 360 H+ + 9 histidine + 12 isoleucine + 39 leucine + 18 lysine + 8 methionine + 20 phenylalanine + 349 Pi + 15 proline + 31 serine + 25 threonine + 7 tryptophan + 13 tyrosine + 28 valine | cytosol | 4.2.1.134 | HACD1 or HACD2 | 10395894, 10721716, 15489334, 8602861, 8661012 Closed in the default model.
MAR05290 | apoB48 + 4562 ATP + 9124 H2O => 4562 ADP + 276 alanine + 150 arginine + 245 asparagine + 234 aspartate + 24 cysteine + 297 glutamate + 231 glutamine + 207 glycine + 4587 H+ + 114 histidine + 287 isoleucine + 536 leucine + 356 lysine + 79 methionine + 224 phenylalanine + 4562 Pi + 171 proline + 393 serine + 299 threonine + 37 tryptophan + 153 tyrosine + 250 valine | lysosome | - | CTSA or CTSG or LGMN or CTSZ or CTSH or CTSC or CTSD or NAPSA or CTSL or CTSV or CTSK or CTSS or CTSB or TPP1 or CTSW or CTSF or CTSE or CTSO | -
MAR05291 | 474 ATP + 948 H2O + LPL => 474 ADP + 34 alanine + 22 arginine + 20 asparagine + 22 aspartate + 10 cysteine + 31 glutamate + 13 glutamine + 32 glycine + 470 H+ + 16 histidine + 25 isoleucine + 38 leucine + 35 lysine + 7 methionine + 21 phenylalanine + 474 Pi + 20 proline + 43 serine + 25 threonine + 9 tryptophan + 17 tyrosine + 35 valine | lysosome | - | - | - Closed in the default model.
MAR09817 | 104 ATP + 208 H2O + thioredoxin => 104 ADP + 8 alanine + 3 asparagine + 7 aspartate + 5 cysteine + 10 glutamate + 5 glutamine + 5 glycine + 109 H+ + histidine + 4 isoleucine + 6 leucine + 12 lysine + 3 methionine + 9 phenylalanine + 104 Pi + 3 proline + 7 serine + 4 threonine + tryptophan + tyrosine + 11 valine | cytosol | - | - | - Closed in the default model.
MAR09818 | 165 ATP + 330 H2O + mitothioredoxin => 165 ADP + 11 alanine + 9 arginine + 4 asparagine + 12 aspartate + 3 cysteine + 6 glutamate + 10 glutamine + 10 glycine + 163 H+ + 3 histidine + 9 isoleucine + 15 leucine + 11 lysine + 4 methionine + 6 phenylalanine + 165 Pi + 12 proline + 8 serine + 12 threonine + 2 tryptophan + 2 tyrosine + 17 valine | cytosol | - | - | - Closed in the default model.

Genes: ALB, CTSA, CTSG, LGMN, CTSZ, CTSH, CTSC, CTSD, NAPSA, CTSL, CTSV, CTSK, CTSS, CTSB, TPP1, CTSW, CTSF, CTSE, CTSO, HACD1, HACD2